Arginine and proline metabolism in Lactococcus cremoris subsp. cremoris MG1363
Subsystem of iNF517_standlized (Lactobacillus_reuteri_MM41A_GEM), a genome-scale metabolic model of Lactococcus cremoris subsp. cremoris MG1363. It holds 14 reactions and 13 genes.
The model file names no subsystems; reactions are grouped by the subsystem or pathway that their identifiers have in BiGG, VMH, KEGG or MetaCyc, so a group may be only a fragment of its pathway.

- N-Acetyl-L-glutamate + ATP => N-Acetyl-L-glutamyl 5-phosphate + ADP in the cytosol. Acetylglutamate kinase (EC 2.7.2.8), encoded by LLMG_RS08820. Rhea 14629, 14630; KEGG R02649; MetaNetX MNXR95256.
- N-Acetyl-L-glutamate 5-semialdehyde + Nicotinamide adenine dinucleotide phosphate + Phosphate <=> N-Acetyl-L-glutamyl 5-phosphate + H+ + Nicotinamide adenine dinucleotide phosphate - reduced in the cytosol. N-acetyl-g-glutamyl-phosphate reductase (EC 1.2.1.38), encoded by LLMG_RS08835. Rhea 21588, 21589; KEGG R03443; MetaNetX MNXR95530.
- N2-Acetyl-L-ornithine + 2-Oxoglutarate <=> N-Acetyl-L-glutamate 5-semialdehyde + L-Glutamate in the cytosol. Acetylornithine transaminase (EC 2.6.1.11), encoded by LLMG_RS08825. Rhea 18049, 18050; KEGG R02283; MetaNetX MNXR95388.
- ATP + L-Glutamate => ADP + L-Glutamate 5-phosphate in the cytosol. Glutamate 5-kinase (EC 2.7.2.11), encoded by LLMG_RS04525. Rhea 14877, 14878; KEGG R00239; MetaNetX MNXR100277.
- L-Glutamate 5-phosphate + H+ + Nicotinamide adenine dinucleotide phosphate - reduced => L-Glutamate 5-semialdehyde + Nicotinamide adenine dinucleotide phosphate + Phosphate in the cytosol. Glutamate-5-semialdehyde dehydrogenase (EC 1.2.1.41), encoded by LLMG_RS04530. Rhea 19541, 19542; KEGG R03313; MetaNetX MNXR99896.
- L-Glutamate 5-semialdehyde <=> 1-Pyrroline-5-carboxylate + H2O + H+ in the cytosol. L-glutamate 5-semialdehyde dehydratase (spontaneous), no gene assigned. Rhea 28234, 28235; KEGG R03314; MetaNetX MNXR99897.
- 1-Pyrroline-5-carboxylate + 2 H+ + Nicotinamide adenine dinucleotide phosphate - reduced => Nicotinamide adenine dinucleotide phosphate + L-Proline in the cytosol. Pyrroline-5-carboxylate reductase (EC 1.5.1.2), encoded by LLMG_RS10365. Rhea 14109, 14110; KEGG R01251; MetaNetX MNXR102302.
- L-Aspartate + ATP + L-Citrulline => AMP + N(omega)-(L-Arginino)succinate + H+ + Diphosphate in the cytosol. Argininosuccinate synthase (EC 6.3.4.5), encoded by LLMG_RS00750. Rhea 10932, 10933; KEGG R01954; MetaNetX MNXR95949.
- N(omega)-(L-Arginino)succinate <=> L-Arginine + Fumarate in the cytosol. Argininosuccinate lyase (EC 4.3.2.1), encoded by LLMG_RS00755. Rhea 24020, 24021; KEGG R01086; MetaNetX MNXR95948.
- L-Arginine + ATP + TRNA(Arg) => AMP + L-Arginyl-tRNA(Arg) + H+ + Diphosphate in the cytosol. Arginyl tRNA synthetase, encoded by LLMG_RS11600.
- 2 ATP + L-Glutamine + H2O + Bicarbonate => 2 ADP + Carbamoyl phosphate + L-Glutamate + 2 H+ + Phosphate in the cytosol. Carbamoyl-phosphate synthase (glutamine-hydrolysing) (EC 6.3.5.5), encoded by LLMG_RS04565 and LLMG_RS05530. Rhea 18633, 18634; KEGG R00575; MetaNetX MNXR96485.
- 5-Methylthioadenosine + H2O => 5-Methylthio-D-ribose + Adenine in the cytosol. Methylthioadenosine nucleosidase (EC 3.2.2.16, 3.2.2.9), encoded by LLMG_RS10345. Rhea 13617, 13618; KEGG R01401; MetaNetX MNXR101744.
- Acetyl-CoA + Spermidine => N1-Acetylspermidine + Coenzyme A + H+ in the cytosol. Spermidine acetyltransferase (EC 2.3.1.57), encoded by LLMG_RS04495. Rhea 28150, 28151; MetaNetX MNXR104491.
- Acetyl-CoA + Spermidine => Coenzyme A + H+ + N8-Acetylspermidine in the cytosol. Spermidine acetyltransferase (N8) (EC 2.3.1.57, 2.6.1.29), encoded by LLMG_RS04495. Rhea 28270, 28271; MetaNetX MNXR104492.